AGORA2 Staphylococcus aureus subsp aureus 21262: Nucleotide salvage pathway
Organism: Staphylococcus aureus subsp aureus 21262
4 reactions and 4 genes.

reaction | equation | compartment | EC | gene rule | PMID
ADPT: Adenine Phosphoribosyltransferase | Adenine + 5-Phospho-alpha-D-ribose 1-diphosphate → AMP + Diphosphate | cytosol | 2.4.2.7, 2.4.2.8 | SA21262_RS10955 | -
GUAPRT: Guanine Phosphoribosyltransferase | Guanine + 5-Phospho-alpha-D-ribose 1-diphosphate → GMP + Diphosphate | cytosol | 2.4.2.22, 2.4.2.7, 2.4.2.8 | SA21262_RS05265 | -
HXPRT: Hypoxanthine Phosphoribosyltransferase (Hypoxanthine) | Hypoxanthine + 5-Phospho-alpha-D-ribose 1-diphosphate → IMP + Diphosphate | cytosol | 2.4.2.8 | SA21262_RS05265 | -
UPPRT: uracil phosphoribosyltransferase | 5-Phospho-alpha-D-ribose 1-diphosphate + uracil → Diphosphate + UMP | cytosol | 2.4.2.9 | (SA21262_RS04760 or SA21262_RS07995) and SA21262_RS04760 | -